Ralstonia solanacearum GMI1000 iRP1476 (SysBioInra/RBApy): Pyrimidine biosynthesis
Organism: Ralstonia pseudosolanacearum GMI1000
24 reactions and 21 genes.

reaction | equation | compartment | EC | gene rule | PMID
CYTK1: cytidylate kinase CMP | CMP + ATP <=> CDP + ADP | cytoplasm | 2.7.4.14 | RSc0908 | -
NDPK3: nucleoside diphosphate kinase ATP CDP | CDP + ATP => CTP + ADP | cytoplasm | 2.7.4.6 | RSc1211 | -
DCTPD2: dCTP_deaminase | CTP + proton H + H2O => Ammonium + UTP | cytoplasm | 3.5.4.13 | RSc2366 | -
CTPS2: CTP synthase glutamine | H2O + ATP + UTP + L_Glutamine => Phosphate + 2 proton H + CTP + ADP + L_Glutamate | cytoplasm | 6.3.4.2 | RSc1126 | -
RNTR3: ribonucleoside triphosphate reductase CTP | Reduced_thioredoxin + CTP => Oxidized_thioredoxin + H2O + dCTP | cytoplasm | 1.17.4.2 | (RSp0963 and RSc2638) or (RSp0963 and RSc1188) or (RSp0963 and RSc0067) or (RSp0963 and RSc0779) | -
DCTPD: dCTP_deaminase | H2O + dCTP + proton H => Ammonium + dUTP | cytoplasm | 3.5.4.13 | RSc2366 | -
DHORTS: dihydroorotase | H2O + S Dihydroorotate <=> proton H + N Carbamoyl L aspartate | cytoplasm | 3.5.2.3 | (RSc0487) or (RSc0679) | -
OMPDC: orotidine 5 phosphate decarboxylase | proton H + Orotidine 5 phosphate => Carbon dioxide + UMP | cytoplasm | 4.1.1.23 | RSc2773 | -
UMPK: UMP_kinase | ATP + UMP <=> ADP + UDP | cytoplasm | 2.7.4.14 | (RSc1406) or (RSc0908) | -
CTPS1: CTP synthase NH3 | UTP + Ammonium + ATP => Phosphate + ADP + CTP + 2 proton H | cytoplasm | 6.3.4.2 | RSc1126 | -
RNTR4: ribonucleoside triphosphate reductase UTP | UTP + Reduced_thioredoxin => dUTP + H2O + Oxidized_thioredoxin | cytoplasm | 1.17.4.2 | (RSp0963 and RSc2638) or (RSp0963 and RSc1188) or (RSp0963 and RSc0067) or (RSp0963 and RSc0779) | -
RNDR3: ribonucleoside diphosphate reductase CDP | Reduced_thioredoxin + CDP => Oxidized_thioredoxin + H2O + dCDP | cytoplasm | 1.17.4.1 | (RSc0779 and RSc2804 and RSc2805) or (RSc0195 and RSc1188 and RSc2804) or (RSc2638 and RSc2804 and RSc2805) or (RSc0067 and RSc2804 and RSc2805) or (RSc0195 and RSc0779 and RSc2804) or (RSc0195 and RSc2638 and RSc2804) or (RSc0195 and RSc0067 and RSc2804) or (RSc1188 and RSc2804 and RSc2805) | -
CYTK2: cytidylate kinase dCMP | dCMP + ATP <=> ADP + dCDP | cytoplasm | 2.7.4.14 | RSc0908 | -
NDPK7: nucleoside diphosphate kinase ATP dCDP | ATP + dCDP => ADP + dCTP | cytoplasm | 2.7.4.6 | RSc1211 | -
ORPT: orotate_phosphoribosyltransferase | Diphosphate + Orotidine 5 phosphate <=> Orotate + 5 Phospho alpha D ribose 1 diphosphate | cytoplasm | 2.4.2.10 | RSc0139 | -
TMDS: thymidylate_synthase | 5 10 Methylenetetrahydrofolate + dUMP => 7 8 Dihydrofolate + dTMP | cytoplasm | 2.1.1.45 | RSc0947 | -
DTMPK: dTMP_kinase | ATP + dTMP <=> dTDP + ADP | cytoplasm | 2.7.4.9 | RSc1784 | -
NDPK4: nucleoside diphosphate kinase ATP dTDP | ATP + dTDP => dTTP + ADP | cytoplasm | 2.7.4.6 | RSc1211 | -
DHORD2: dihydoorotic acid dehydrogenase quinone8 | S Dihydroorotate + Ubiquinone_8 => Ubiquinol_8 + Orotate | cytoplasm | 1.3.3.1 | RSc1619 | -
NDPK2: nucleoside diphosphate kinase ATP UDP | ATP + UDP => UTP + ADP | cytoplasm | 2.7.4.6 | RSc1211 | -
ASPCTr: aspartate carbamoyltransferase reversible | Carbamoyl_phosphate + L_Aspartate => proton H + Phosphate + N Carbamoyl L aspartate | cytoplasm | 2.1.3.2 | RSc0678 | -
RNDR4: ribonucleoside diphosphate reductase UDP | Reduced_thioredoxin + UDP => H2O + dUDP + Oxidized_thioredoxin | cytoplasm | 1.17.4.1 | (RSc0779 and RSc2804 and RSc2805) or (RSc0195 and RSc1188 and RSc2804) or (RSc2638 and RSc2804 and RSc2805) or (RSc0067 and RSc2804 and RSc2805) or (RSc0195 and RSc0779 and RSc2804) or (RSc0195 and RSc2638 and RSc2804) or (RSc0195 and RSc0067 and RSc2804) or (RSc1188 and RSc2804 and RSc2805) | -
NDPK6: nucleoside diphosphate kinase ATP dUDP | ATP + dUDP => dUTP + ADP | cytoplasm | 2.7.4.6 | RSc1211 | -
URIDK2r: uridylate kinase dUMP | dUMP + ATP <=> ADP + dUDP | cytoplasm | 2.7.4.22 | RSc1406 | -